One subsystem of KBase model GCF_000177615.2, a genome-scale metabolic model of Candidatus Protofrankia datiscae: 7 reactions and 8 genes.
The model file names no subsystems; reactions are grouped by the subsystem or pathway that their identifiers have in BiGG, VMH, KEGG or MetaCyc, so a group may be only a fragment of its pathway.

- H2O + Bactoprenyl diphosphate → Phosphate + 2 H+ + Undecaprenylphosphate in the cytosol. Undecaprenyl-diphosphate phosphohydrolase (EC 3.6.1.27), encoded by FSYMDG_RS17230 and FSYMDG_RS18465 and FSYMDG_RS07645 and FSYMDG_RS11155. KEGG R05627.
- Undecaprenylphosphate + UDPMurAc(oyl-L-Ala-D-gamma-Glu-L-Lys-D-Ala-D-Ala) ⇌ UMP + MurAc(oyl-L-Ala-D-gamma-Glu-L-Lys-D-Ala-D-Ala)-diphospho- undecaprenol in the cytosol. UDPMurAc(oyl-L-Ala-D-gamma-Glu-L-Lys-D-Ala-D-Ala):undecaprenyl-phosphate phospho-N-acetylmuramoyl-pentapeptide-transferase (EC 2.7.8.13), encoded by FSYMDG_RS15365. KEGG R05629.
- Undecaprenylphosphate + UDP-N-acetylmuramoyl-L-alanyl-D-glutamyl-6-carboxy-L-lysyl-D-alanyl- D-alanine ⇌ UMP + Undecaprenyl-diphospho-N-acetylmuramoyl-L-alanyl-D-glutamyl-meso-2-6-diaminopimeloyl-D-alanyl-D-alanine in the cytosol. UDP-N-acetylmuramoyl-L-alanyl-gamma-D-glutamyl-meso-2,6-diaminopimeloyl-D-alanyl-D-alanine:undecaprenyl-phosphate phospho-N-acetylmuramoyl-pentapeptide-transferase (EC 2.7.8.13), encoded by FSYMDG_RS15365. KEGG R05630.
- UDP-N-acetylglucosamine + Undecaprenyl-diphospho-N-acetylmuramoyl-L-alanyl-D-glutamyl-meso-2-6-diaminopimeloyl-D-alanyl-D-alanine ⇌ UDP + Undecaprenyl-diphospho-N-acetylmuramoyl--N-acetylglucosamine-L-ala-D-glu-meso-2-6-diaminopimeloyl-D-ala-D-ala in the cytosol. UDP-N-acetyl-D-glucosamine:undecaprenyl-diphospho-N-acetylmuramoyl-L-alanyl-gamma-D-glutamyl-meso-2,6-diaminopimeloyl-D-alanyl-D-alanine 4-beta-N-acetylglucosaminlytransferase (EC 2.4.1.227), encoded by FSYMDG_RS15310. KEGG R05032.
- ATP + NH3 + Undecaprenyl-diphospho-N-acetylmuramoyl--N-acetylglucosamine-L-ala-D-glu-meso-2-6-diaminopimeloyl-D-ala-D-ala → ADP + Phosphate + H+ + Undecaprenyl-diphospho-N-acetylmuramoyl-(N-acetylglucosamine)-L-alanyl-D-glutaminyl-meso-2,6-diaminopimeloyl-D-alanyl-D-alanine in the cytosol. Undecaprenyl-diphospho-N-acetylmuramoyl-(N-acetylglucosamine)- (EC 6.3.1.2), encoded by FSYMDG_RS15935 and FSYMDG_RS15960.
- UDP-N-acetylglucosamine + MurAc(oyl-L-Ala-D-gamma-Glu-L-Lys-D-Ala-D-Ala)-diphospho- undecaprenol ⇌ UDP + Undecaprenyl-diphospho-N-acetylmuramoyl-(N-acetylglucosamine)-L-alanyl-gamma-D-glutamyl-L-lysyl-D-alanyl-D-alanine in the cytosol. UDP-N-acetyl-D-glucosamine:N-acetyl-alpha-D-muramyl(oyl-L-Ala-gamma-D-Glu-L-Lys-D-Ala-D-Ala)-diphosphoundecaprenol 4-beta-N-acetylglucosaminlytransferase (EC 2.4.1.227), encoded by FSYMDG_RS15310. KEGG R05662.
- ATP + NH3 + Undecaprenyl-diphospho-N-acetylmuramoyl-(N-acetylglucosamine)-L-alanyl-gamma-D-glutamyl-L-lysyl-D-alanyl-D-alanine → ADP + Phosphate + H+ + Undecaprenyl-diphospho-N-acetylmuramoyl-(N-acetylglucosamine)-L-alanyl-D-isoglutaminyl-L-lysyl-D-alanyl-D-alanine in the cytosol. Undecaprenyl-diphospho-N-acetylmuramoyl-(N-acetylglucosamine)-L-alanyl-gamma-D-glutamyl-L-lysyl-D-alanyl-D-alanine:ammonia ligase (ADP-forming) (EC 6.3.5.-), encoded by FSYMDG_RS15935 and FSYMDG_RS15960. KEGG R05030.

Genes: FSYMDG_RS15310, FSYMDG_RS15365, FSYMDG_RS15935, FSYMDG_RS15960, FSYMDG_RS17230, FSYMDG_RS18465, FSYMDG_RS07645, FSYMDG_RS11155

Subsystem: Peptidoglycan biosynthesis